Reactions with no subsystem in Corynebacterium glutamicum ATCC 13032
Subsystem of iCW773_gpr (tibbdc/ecCGL1), a genome-scale metabolic model of Corynebacterium glutamicum ATCC 13032. It holds 66 reactions and 47 genes.

1. ACHMSC
   O-Acetyl-L-homoserine + L-Cysteine ⇌ Acetate + L-Cystathionine + H+  (cytosol)

2. aldehyde dehydrogenase (phenylacetaldehyde, NAD) (ALDD19x), EC 1.2.1.39
   H2O + NAD+ + Phenylacetaldehyde → 2 H+ + NADH + Phenylacetic acid  (cytosol)
   Genes: cg3096

3. HSST_2
   L-Homoserine + Succinyl-CoA → CoA + O-Succinyl-L-homoserine  (cytosol)

4. maltose alpha-D-glucosyltransferase (MALGT), EC 5.4.99.16
   Maltose ⇌ Trehalose  (cytosol)
   Genes: cg2529

5. TDCM-FREE (TDCM_FREE)
   ATP + tmcm + Trehalose ⇌ ADP + tdcm  (cytosol)

6. MYCOLICACID_Ass (MYCOLI)
   3.5911 freemyco + 0.044346 tdcm + 0.071339 tmcm → mycoli  (cytosol)

7. cgl biomass objective function (ATCC13032) (CG_biomass_cgl_ATCC13032)
   0.098705 arabino + 47.7 ATP + 0.01039 DNA + 47.7 H2O + 0.062224 ions + 0.10598 mycoli + 0.098705 peptid + 0.029092 phosph + 0.54028 protein + 0.05195 RNA c + 0.002679 soluble-pool → 47.7 ADP + Biomass: total + 47.7 H+ + 47.7 Phosphate  (cytosol)

8. TMCM-FREE (TMCM_FREE)
   ATP + freemyco + Trehalose → ADP + tmcm  (cytosol)

9. trehalose via PEP:Pyr (TREptsp)
   Phosphoenolpyruvate + Trehalose → Pyruvate + alpha,alpha'-Trehalose 6-phosphate  (cytosol)
   Genes: cg2117 or CGL_RS14325 or cg3186

10. pyruvate carboxylase (PYRC), EC 6.4.1.1
   ATP + Bicarbonate + Pyruvate ⇌ ADP + H+ + Oxaloacetate + Phosphate  (cytosol)
   Genes: cg0791

11. 2-methylcitrate synthase (2METS), EC 2.3.3.5
   H2O + Oxaloacetate + Propanoyl-CoA ⇌ CoA + hcat  (cytosol)
   Genes: CGL_RS03290

12. PPASUCC
   Oxaloacetate + Propionate (n-C3:0) → Pyruvate + Succinate  (cytosol)

13. L-lactate dehydrogenase (LDH), EC 1.1.1.27
   H+ + NADH + Pyruvate → L-Lactate + NAD+  (cytosol)
   Genes: CGL_RS14490

14. trehalose-6-phosphate hydrolase (TRE6p), EC 3.2.1.93
   H2O + alpha,alpha'-Trehalose 6-phosphate → D-Glucose 6-phosphate + D-Glucose  (cytosol)

15. inositol-3-phosphate synthase (INPTH), EC 5.5.1.4
   D-Glucose 6-phosphate → 1D-myo-Inositol 1-phosphate  (cytosol)
   Genes: cg3323

16. PEPTIDOGLYCAN_Ass (PEPTH)
   0.89721 D-Alanyl-D-alanine + 2.2426 ATP + 0.48358 D-Glucose + 0.48358 Glycine + 2.2426 H2O + 0.48358 UDP-N-acetyl-D-glucosamine + 0.48358 UDP-N-acetylmuramate + 0.48358 UDP-N-acetylmuramoyl-L-alanyl-D-gamma-glutamyl-meso-2,6-diaminopimelate → 2.2426 ADP + 0.49233 L-Alanine + 2.2426 H+ + peptid + 2.2426 Phosphate + 0.48358 UDP + 0.48358 UMP  (cytosol)

17. Valine-pyruvate aminotransferase (VPAMT), EC 2.6.1.66
   3-Methyl-2-oxobutanoate + L-Alanine → Pyruvate + L-Valine  (cytosol)
   Genes: cg3149

18. PROTEIN
   1.3527 L-Alanine + 0.38519 L-Arginine + 0.39281 L-Asparagine + 0.39281 L-Aspartate + 40.0656 ATP + 0.089437 L-Cysteine + 0.69314 L-Glutamine + 1.1139 L-Glutamate + 0.71651 Glycine + 30.7601 H2O + 0.13619 L-Histidine + 0.38316 L-Isoleucine + 0.71347 L-Leucine + 0.37909 L-Lysine + 0.15347 L-Methionine + 0.26018 L-Phenylalanine + 0.32319 L-Proline + 0.498 L-Serine + 0.5539 L-Threonine + 0.055899 L-Tryptophan + 0.15753 L-Tyrosine + 0.55492 L-Valine → 40.0656 ADP + 40.0656 H+ + 40.0656 Phosphate + protein  (cytosol)

19. mannose-1-phosphate guanylyltransferase (MAN1PG), EC 2.7.7.13
   GTP + D-Mannose 1-phosphate ⇌ GDP-D-mannose + Diphosphate  (cytosol)
   Genes: cg0849

20. methylmalonate-semialdehyde dehydrogenase (MSDH), EC 1.2.1.27
   2-Methyl-3-oxopropanoate + CoA + H2O + NAD+ → Bicarbonate + NADH + Propanoyl-CoA  (cytosol)
   Genes: cg0199 or cg0355

21. Propanoyl-CoA:carbon-dioxide ligase (ADP-forming) (MM_COA_ADD5), EC 6.4.1.3
   ATP + Bicarbonate + Propanoyl-CoA ⇌ ADP + H+ + (S)-Methylmalonyl-CoA + Phosphate  (cytosol)
   Genes: cg0811

22. UDPARA
   H+ + alpha-D-Ribose 5-phosphate + UTP → Diphosphate + udpara  (cytosol)

23. ARABINOGALACTAN_Ass (ARATH)
   6.6402 udpara + 0.71115 UDPgalactose → arabino + 7.3514 UDP  (cytosol)

24. mannitol 2-dehydrogenase (MAN2D), EC 1.1.1.67
   D-Fructose + H+ + NADH → D-Mannitol + NAD+  (cytosol)
   Genes: cg0143

25. dihydroxyacetone phosphate phosphatase (HDPA1)
   Dihydroxyacetone + Phosphate → Dihydroxyacetone phosphate + H2O  (cytosol)

26. dihydroxyacetone phosphate phosphatase2 (HDPA2)
   ATP + Dihydroxyacetone → ADP + Dihydroxyacetone phosphate  (cytosol)

27. Creatinine deaminase (CSND), EC 3.5.4.21
   Creatinine + H2O → Ammonia + N-methylhydantoin  (cytosol)
   Genes: cg0104

28. urea amidohydrolase (UREAAH), EC 3.5.1.5
   H2O + Urea → CO2 + 2 Ammonium  (cytosol)
   Genes: CGL_RS00470 and CGL_RS00475 and ureC

29. Biotin:CoA ligase (AMP-forming) (BTNAMP)
   ATP + Biotin + H+ → Biotinyl-5-AMP + Diphosphate  (cytosol)

30. Biotinyl-5'-AMP:apo-[carboxylase] ligase (AMP-forming) (BAMPN)
   Apo-[carboxylase] + Biotinyl-5-AMP ⇌ AMP + Holo-[carboxylase] + H+  (cytosol)

31. Acetyl-CoA carboxylase (ACBCP)
   Acetyl-CoA + carboxybiotin-carboxyl-carrier protein ⇌ Holo-[carboxylase] + Malonyl-CoA  (cytosol)

32. SOL_POOL
   0.12386 Acetyl-CoA + 0.099086 S-Adenosyl-L-methionine + 0.000887 Biotin + 0.099086 chorismate + 0.074314 CoA + 0.013872 Malonyl-CoA + 0.79269 NAD+ + 0.019817 NADH + 0.049543 NADP+ + 0.14863 NADPH + 0.099086 Pyridoxal 5'-phosphate + 0.043598 Succinyl-CoA + 0.024558 Undecaprenyl diphosphate → soluble-pool  (cytosol)

33. UDP-N-acetylmuramate dehydrogenase (UAMDH), EC 1.3.1.98
   H+ + NADPH + UDP-N-acetyl-3-O-(1-carboxyvinyl)-D-glucosamine → NADP+ + UDP-N-acetylmuramate  (cytosol)
   Genes: Cgl0353 or Cgl0397

34. glycolate oxidase (GLYOD), EC 1.1.3.15
   Glycolate + O2 → Glyoxylate + Hydrogen peroxide  (cytosol)
   Genes: cg2543

35. malonate-semialdehyde dehydrogenase (MSDHD), EC 1.2.1.18
   CoA + Malonate semialdehyde + NAD+ → Acetyl-CoA + CO2 + NADH  (cytosol)
   Genes: cg0199 or cg0355

36. pyridoxal 5'-phosphate synthase (PY5PSH), EC 4.3.3.6
   Glyceraldehyde 3-phosphate + L-Glutamine + alpha-D-Ribose 5-phosphate ⇌ L-Glutamate + 3 H2O + H+ + Phosphate + Pyridoxal 5'-phosphate  (cytosol)
   Genes: cg0898 and pdxT

37. glutamate N-acetyltransferase (GLUNATF), EC 2.3.1.35
   N2-Acetyl-L-ornithine + L-Glutamate ⇌ N-Acetyl-L-glutamate + Ornithine  (cytosol)
   Genes: argJ

38. ornithine cyclase (ORNC), EC 4.3.1.12
   Ornithine → Ammonia + L-Proline  (cytosol)
   Genes: cg1784

39. taurine aminotransferase (TRATF), EC 2.6.1.55
   2-Oxoglutarate + tau ⇌ 2-sulfoacetaldehyde + L-Glutamate  (cytosol)
   Genes: cg2680 or cg0250

40. dTDP-4-dehydrorhamnose 3,5-epimerase (TDPDSH), EC 5.1.3.13
   dTDP-4-dehydro-6-deoxy-D-glucose → dTDP-4-dehydro-6-deoxy-L-mannose  (cytosol)
   Genes: cg0402

41. Zinc exchange (EX_zn2_e)
   Zinc ⇌  (extracellular space)
   Genes: cg0041 or cg1447

42. 5-formyltetrahydrofolate cyclo-ligase (5FTHFC), EC 6.3.3.2
   5-Formyltetrahydrofolate + ATP → ADP + 5,10-Methylenetetrahydrofolate + Phosphate  (cytosol)
   Genes: cg1003

43. thymidylate synthase2 (TMDS2), EC 2.1.1.148
   dUMP + H+ + 5,10-Methylenetetrahydrofolate + NADPH → dTMP + NADP+ + 5,6,7,8-Tetrahydrofolate  (cytosol)
   Genes: thyX

44. DNA
   4.4671 ATP + 0.75257 dAMP + 0.87632 dCMP + 0.87632 dGMP + 0.75257 dTMP + 1.2103 H2O → 4.4671 AMP + DNA + 4.4671 H+ + 4.4671 Diphosphate  (cytosol)

45. Phosphonate hydrogenase (PPTHpp), EC 3.1.3.1
   H2O + Phosphonate → H2 + Phosphate  (cytosol)
   Genes: cg2700

46. sulfite reductase (SFRD), EC 1.8.7.1
   Oxidized ferredoxin + 3 H2O + Hydrogen sulfide → 6 Reduced ferredoxin + 6 H+ + Sulfite  (cytosol)
   Genes: cg3118

47. SO3TRDRD
   Adenosine 5'-phosphosulfate + Reduced thioredoxin → AMP + 2 H+ + Sulfite + Oxidized thioredoxin  (cytosol)

48. myo-inositol 2-dehydrogenase (MI2DH), EC 1.1.1.18
   myo-Inositol + NAD+ ⇌ 2-Inosose + H+ + NADH  (cytosol)
   Genes: CGL_RS00860 or cg2313 or cg3391 or cg3392

49. myo-inosose-2 dehydratase (MI2DHT), EC 4.2.1.44
   2-Inosose ⇌ H2O + 3D-(3,5/4)-Trihydroxycyclohexane-1,2-dione  (cytosol)
   Genes: cg0203

50. THcHDO hydrolase (THCDH), EC 3.7.1.22
   H2O + 3D-(3,5/4)-Trihydroxycyclohexane-1,2-dione → 5-Deoxy-D-glucuronate  (cytosol)
   Genes: cg0202

51. 5-deoxy-glucuronate isomerase (D5GIS), EC 5.3.1.30
   5-Deoxy-D-glucuronate ⇌ 5-dehydro-2-deoxy-D-gluconate  (cytosol)
   Genes: cg0201

52. 5-dehydro-2-deoxygluconokinase (D52DGK), EC 2.7.1.92
   ATP + 5-dehydro-2-deoxy-D-gluconate → 6-Phospho-5-dehydro-2-deoxy-D-gluconate + ADP  (cytosol)
   Genes: cg0197

53. O-acetylhomoserine aminocarboxypropyltransferase (ACHACB), EC 2.5.1.49
   O-Acetyl-L-homoserine + Methanethiol → Acetate + L-Homocysteine  (cytosol)
   Genes: cg0755

54. GSNHYDROLASE (GSNHYDRO), EC 3.2.2.8
   Guanosine + H2O → Guanine + D-Ribose  (cytosol)
   Genes: cg1294 or cg1295

55. indoleglycerol phosphate synthetase (INPSHE), EC 4.1.1.48
   1-(2-Carboxyphenylamino)-1-deoxy-D-ribulose 5-phosphate → C'-(3-Indolyl)-glycerol 3-phosphate + CO2 + H2O  (cytosol)
   Genes: trpCF

56. AGPSC
   Glycerol 3-phosphate + 0.004 cis-hexadec-9-enoyl-[acyl-carrier protein] (n-C16:1) + 0.004 Myristoyl-ACP (n-C14:0ACP) + 0.01 Octadecanoyl-ACP (n-C18:0ACP) + 0.544 cis-octadec-11-enoyl-[acyl-carrier protein] (n-C18:1) + 0.438 Palmitoyl-ACP (n-C16:0ACP) → 1ag3p-SC + acyl carrier protein  (cytosol)

57. PA
   1ag3p-SC + 0.004 cis-hexadec-9-enoyl-[acyl-carrier protein] (n-C16:1) + 0.004 Myristoyl-ACP (n-C14:0ACP) + 0.01 Octadecanoyl-ACP (n-C18:0ACP) + 0.544 cis-octadec-11-enoyl-[acyl-carrier protein] (n-C18:1) + 0.438 Palmitoyl-ACP (n-C16:0ACP) → acyl carrier protein + phosphatidate  (cytosol)

58. CDPDAG
   CTP + phosphatidate ⇌ CDPdiacylglycerol + Diphosphate  (cytosol)

59. APG
   CDPdiacylglycerol + Glycerol 3-phosphate ⇌ apg + CMP  (cytosol)

60. CLPN
   apg → Cardiolipin + Glycerol + Phosphate  (cytosol)

61. PHOSPHOLIPID_Ass (PPTHTH)
   1.0585 apg + 0.0065396 Cardiolipin + 0.03083 phosphatidate + 0.060725 pim + 0.039238 pit → phosph  (cytosol)

62. PIT
   CDPdiacylglycerol → pit  (cytosol)

63. PIM
   pit → pim  (cytosol)

64. FREEMYCOLICACID_Ass (FREENTCO)
   0.012 cis-hexadec-9-enoyl-[acyl-carrier protein] (n-C16:1) + 0.007 Myristoyl-ACP (n-C14:0ACP) + 0.009 Octadecanoyl-ACP (n-C18:0ACP) + 0.521 cis-octadec-11-enoyl-[acyl-carrier protein] (n-C18:1) + 0.437 Palmitoyl-ACP (n-C16:0ACP) + 0.014 cis-tetradec-7-enoyl-[acyl-carrier protein] (n-C14:1) → acyl carrier protein + freemyco  (cytosol)

65. IONS
   0.54282 Calcium + 0.54282 Chloride + 0.002624 Co2+ + 0.073913 Cu2+ + 0.70023 Fe2+ + 0.81422 Fe3+ + 20.3556 potassium + 0.90469 magnesium + 0.072104 Mn2+ + 0.033655 nickel + 0.45235 Sulfate + 0.035554 Zinc → ions  (cytosol)

66. RNA
   1.9309 ATP + 0.6972 CTP + 1.0161 GTP + 0.7062 UTP → 1.243 ADP + 1.8644 H2O + 1.243 H+ + 3.1074 Diphosphate + RNA c  (cytosol)